One subsystem of 1929999.0 (lanl/friendlyNets), a genome-scale metabolic model of Bacteroides sp. Phil13: 9 reactions and 12 genes.
The model file names no subsystems; reactions are grouped by the subsystem or pathway that their identifiers have in BiGG, VMH, KEGG or MetaCyc, so a group may be only a fragment of its pathway.

reaction | equation | compartment | EC | gene rule | PMID
rxn41452_c0 | S-Adenosyl-L-methionine + Malonyl-acyl-carrierprotein- <=> S-Adenosyl-homocysteine + Malonyl-acp-methyl-ester | cytosol | 2.1.1.197 | WP_122142407.1 | -
3-oxo-glutaryl-[acp] methyl ester synthase | Malonyl-acp-methyl-ester + Malonyl-acyl-carrierprotein- <=> CO2 + ACP + 3-Ketoglutaryl-ACP-methyl-ester | cytosol | - | WP_005779512.1 | -
3-oxo-glutaryl-[acp] methyl ester reductase | 3-Ketoglutaryl-ACP-methyl-ester + NADPH + H+ <=> 3-Hydroxyglutaryl-ACP-methyl-ester + NADP | cytosol | 1.1.1.100 | WP_005783025.1 or WP_122142091.1 or WP_005820920.1 | -
RXN-11477 | 3-Hydroxyglutaryl-ACP-methyl-ester => H2O + Enoylglutaryl-ACP-methyl-esters | cytosol | 4.2.1.59 | WP_005775630.1 | -
RXN-11478 | Enoylglutaryl-ACP-methyl-esters + NADPH + H+ <=> Glutaryl-ACP-methyl-esters + NADP | cytosol | 1.3.1.10 | WP_005775707.1 | -
3-oxo-pimeloyl-[acp] methyl ester reductase | 3-Ketopimeloyl-ACP-methyl-esters + NADPH + H+ <=> NADP + 3-hydroxypimeloyl-ACP-methyl-esters | cytosol | 1.1.1.100 | WP_122141607.1 or WP_122143531.1 or WP_122141601.1 or WP_122141600.1 or WP_005783025.1 or WP_122142091.1 or WP_005820920.1 | -
RXN-11481 | 3-hydroxypimeloyl-ACP-methyl-esters => H2O + Enoylpimeloyl-ACP-methyl-esters | cytosol | 4.2.1.59 | WP_005775630.1 | -
RXN-11482 | Enoylpimeloyl-ACP-methyl-esters + NADPH + H+ <=> NADP + O-[S-(6-methoxycarbonylhexanoyl)pantetheine-4'-phosphoryl]-L-serine(1-) residue | cytosol | 1.3.1.10 | WP_005775707.1 | -
biotin synthase | 2 S-Adenosyl-L-methionine + L-Cysteine + Dethiobiotin => L-Alanine + 2 L-Methionine + BIOT + 2 5'-Deoxyadenosine | cytosol | 2.8.1.6 | WP_122142405.1 | -

Genes: WP_005783025.1, WP_122142091.1, WP_005820920.1, WP_005775707.1, WP_005775630.1, WP_005779512.1, WP_122142407.1, WP_122141607.1, WP_122143531.1, WP_122141601.1, WP_122141600.1, WP_122142405.1

Subsystem: biotin biosynthesis I